One subsystem of AGORA 1.03 Clostridium botulinum F str. 230613, a genome-scale metabolic model of Clostridium botulinum F str. 230613: 8 reactions and 10 genes.

- D-Erythrose 4-phosphate + Water + Nicotinamide adenine dinucleotide <-> 4-Phospho-D-erythronate + 2 proton + Nicotinamide adenine dinucleotide - reduced in the cytosol. Erythrose 4-phosphate dehydrogenase (EC 1.2.1.72), encoded by 758678.3.peg.1160 or 758678.3.peg.231.
- 4-Phospho-D-erythronate + Nicotinamide adenine dinucleotide <-> proton + Nicotinamide adenine dinucleotide - reduced + 2-Oxo-3-hydroxy-4-phosphobutanoate in the cytosol. Erythronate 4-phosphate (4per) dehydrogenase (EC 1.1.1.290), encoded by 758678.3.peg.1190 or 758678.3.peg.3894.
- L-glutamate(1-) + 2-Oxo-3-hydroxy-4-phosphobutanoate <-> 2-Oxoglutarate + O-Phospho-4-hydroxy-L-threonine in the cytosol. O-Phospho-4-hydroxy-L-threonine:2-oxoglutarate aminotransferase (EC 2.6.1.52), encoded by 758678.3.peg.2309.
- Water + O-Phospho-4-hydroxy-L-threonine -> 4-Hydroxy-L-threonine + hydrogenphosphate in the cytosol. 4-Hydroxy-L-threonine synthase (EC 4.2.3, 4.2.3.1), encoded by g.3249.peg.315.
- Glyceraldehyde 3-phosphate + L-glutamine + D-ribulose 5-phosphate(2-) -> L-glutamate(1-) + 3 Water + proton + hydrogenphosphate + Pyridoxal 5-phosphate in the cytosol. Pyridoxine biosynthesis glutamine amidotransferase, encoded by 758678.3.peg.2945.
- ATP + Pyridoxamine -> ADP + proton + Pyridoxamine 5-phosphate in the cytosol. Pyridoxamine Kinase (EC 2.7.1.35), encoded by ((g.3249.peg.739)) or ((g.3249.peg.861)).
- ATP + Pyridoxal -> ADP + proton + Pyridoxal 5-phosphate in the cytosol. Pyridoxal Kinase (EC 2.7.1.35), encoded by 758678.3.peg.1480.
- ATP + Pyridoxine -> ADP + proton + Pyridoxine 5-phosphate in the cytosol. Pyridoxine Kinase (EC 2.7.1.35), encoded by ((g.3249.peg.739)) or ((g.3249.peg.861)).

Subsystem: Vitamin B6 metabolism